One subsystem of AGORA2 Escherichia coli P0299917 6, a genome-scale metabolic model of Escherichia coli P0299917 6, version 2.01: 4 reactions and 3 genes.

1. Dimethylallyltranstransferase, EC 2.5.1.1
   Dimethylallyl diphosphate + Isopentenyl diphosphate → Geranyl diphosphate + Diphosphate  (cytosol)
   Genes: unknown gene and ECP02999176_RS18100 and ECP02999176_RS02425 and unknown gene

2. Geranyltranstransferase, EC 2.5.1.10
   Geranyl diphosphate + Isopentenyl diphosphate → Farnesyl diphosphate + Diphosphate  (cytosol)
   Genes: ECP02999176_RS02425 and ECP02999176_RS18100 and unknown genes

3. Farnesyltranstransferase, EC 2.5.1.29
   Farnesyl diphosphate + Isopentenyl diphosphate → 2-trans,6-trans,10-trans-geranylgeranyl diphosphate(3-) + Diphosphate  (cytosol)
   Genes: ECP02999176_RS18100

4. Farnesyltranstransferase (Trans, Trans, Cis-Geranylgeranyl Diphosphate-Generating), EC 2.5.1.-
   Farnesyl diphosphate + Isopentenyl diphosphate → Diphosphate + trans,trans,cis-Geranylgeranyl diphosphate  (cytosol)
   Genes: ECP02999176_RS00855

Subsystem: Cholesterol metabolism